One subsystem of Mus musculus (SchroederLabWSU/ecMMU1868-TPS), a genome-scale metabolic model of Mus musculus: 26 reactions and 15 genes.

1. L-aspartase, EC 4.3.1.1
   L-Aspartate + 15.0639 prot_H3BJV5 => Fumarate + Ammonium  (cytoplasm)
   Genes: Fh1

2. Carbamoyl-phosphate synthase (ammonia) (mitochondria, EC 6.3.4.16, 6.3.5.5
   2 Adenosine Triphosphate [mitochondrion] + Bicarbonate [mitochondrion] + Ammonium [mitochondrion] + 7.98032 prot_Q8C196 [cytoplasm] => 2 Adenosine Diphosphate [mitochondrion] + Carbamoyl Phosphate [mitochondrion] + 2 Proton [mitochondrion] + Orthophosphate [mitochondrion]
   Genes: Cps1

3. Glutaminase (mitochondrial), EC 1.4.1.13, 1.4.7.1, 3.5.1.2, 3.5.1.38, 4.3.3.6, 6.3.4.2, 6.3.5.2, 6.3.5.4, 6.3.5.5
   L-Glutamine [mitochondrion] + Water [mitochondrion] + 0.933889 prot_D3Z7P3 [cytoplasm] => L-Glutamate [mitochondrion] + Ammonium [mitochondrion]
   Genes: Gls

4. 4-aminobutyrate transaminase, reversible (mitochondrial) (reversible), EC 2.6.1.19
   L-Glutamate [mitochondrion] + 24.9148 prot_F6RN86 [cytoplasm] + Succinic Semialdehyde [mitochondrion] => 4-Aminobutanoate [mitochondrion] + 2-Oxoglutarate [mitochondrion]
   Genes: Abat

5. 4-aminobutyrate transaminase, reversible (mitochondrial), EC 2.6.1.19
   4-Aminobutanoate [mitochondrion] + 2-Oxoglutarate [mitochondrion] + 10.8399 prot_F6RN86 [cytoplasm] => L-Glutamate [mitochondrion] + Succinic Semialdehyde [mitochondrion]
   Genes: Abat

6. Glutamate dehydrogenase, mitochondria, EC 1.4.1.2, 1.4.1.3, 1.4.1.4
   L-Glutamate [mitochondrion] + Water [mitochondrion] + Nicotinamide Adenine Dinucleotide [mitochondrion] + 0.0128262 prot_F7CFA5 [cytoplasm] => 2-Oxoglutarate [mitochondrion] + Proton [mitochondrion] + Nicotinamide Adenine Dinucleotide - Reduced [mitochondrion] + Ammonium [mitochondrion]
   Genes: Glud1

7. Glutamate dehydrogenase, mitochondria (reversible), EC 1.4.1.2, 1.4.1.3, 1.4.1.4
   2-Oxoglutarate [mitochondrion] + Proton [mitochondrion] + Nicotinamide Adenine Dinucleotide - Reduced [mitochondrion] + Ammonium [mitochondrion] + 0.00382206 prot_F7CFA5 [cytoplasm] => L-Glutamate [mitochondrion] + Water [mitochondrion] + Nicotinamide Adenine Dinucleotide [mitochondrion]
   Genes: Glud1

8. Glutamate dehydrogenase (NADP), mitochondrial, EC 1.4.1.13, 1.4.1.3, 1.4.1.4
   L-Glutamate [mitochondrion] + Water [mitochondrion] + Nicotinamide Adenine Dinucleotide Phosphate [mitochondrion] + 0.0128262 prot_F7CFA5 [cytoplasm] => 2-Oxoglutarate [mitochondrion] + Proton [mitochondrion] + Nicotinamide Adenine Dinucleotide Phosphate - Reduced [mitochondrion] + Ammonium [mitochondrion]
   Genes: Glud1

9. Glutamate dehydrogenase (NADP), mitochondrial (reversible), EC 1.4.1.13, 1.4.1.3, 1.4.1.4
   2-Oxoglutarate [mitochondrion] + Proton [mitochondrion] + Nicotinamide Adenine Dinucleotide Phosphate - Reduced [mitochondrion] + Ammonium [mitochondrion] + 0.00382206 prot_F7CFA5 [cytoplasm] => L-Glutamate [mitochondrion] + Water [mitochondrion] + Nicotinamide Adenine Dinucleotide Phosphate [mitochondrion]
   Genes: Glud1

10. Formation of 4-Hydroxy-Butyrate
   Proton [mitochondrion] + Nicotinamide Adenine Dinucleotide - Reduced [mitochondrion] + 0.910841 prot_standard [cytoplasm] + Succinic Semialdehyde [mitochondrion] => 4-Hydroxy-Butyrate [mitochondrion] + Nicotinamide Adenine Dinucleotide [mitochondrion]

11. Succinate-semialdehyde:NAD+ oxidoreductase, mitochondria, EC 1.2.1.16, 1.2.1.24
   Water [mitochondrion] + Nicotinamide Adenine Dinucleotide [mitochondrion] + 0.225314 prot_B2RS41 [cytoplasm] + Succinic Semialdehyde [mitochondrion] => 2 Proton [mitochondrion] + Nicotinamide Adenine Dinucleotide - Reduced [mitochondrion] + Succinate [mitochondrion]
   Genes: Aldh5a1

12. Succinate-semialdehyde:NAD+ oxidoreductase, mitochondria (reversible), EC 1.2.1.16, 1.2.1.24
   2 Proton [mitochondrion] + Nicotinamide Adenine Dinucleotide - Reduced [mitochondrion] + 0.225314 prot_B2RS41 [cytoplasm] + Succinate [mitochondrion] => Water [mitochondrion] + Nicotinamide Adenine Dinucleotide [mitochondrion] + Succinic Semialdehyde [mitochondrion]
   Genes: Aldh5a1

13. Succinate-semialdehyde:NADP+ oxidoreductase Glutamate metabolism / Tyrosine metabolism / Butanoate metabolism EC:1.2.1.16, EC 1.2.1.79
   Water [mitochondrion] + Nicotinamide Adenine Dinucleotide Phosphate [mitochondrion] + 0.910841 prot_standard [cytoplasm] + Succinic Semialdehyde [mitochondrion] => 2 Proton [mitochondrion] + Nicotinamide Adenine Dinucleotide Phosphate - Reduced [mitochondrion] + Succinate [mitochondrion]

14. Glutaminase (mitochondrial), EC 1.4.1.13, 1.4.7.1, 3.5.1.2, 3.5.1.38, 4.3.3.6, 6.3.4.2, 6.3.5.2, 6.3.5.4, 6.3.5.5
   L-Glutamine [mitochondrion] + Water [mitochondrion] + 0.0359783 prot_D6RI88 [cytoplasm] => L-Glutamate [mitochondrion] + Ammonium [mitochondrion]
   Genes: Gls2

15. Glutathione oxidoreductase, EC 1.8.1.7
   Glutathione Disulfide (Oxidized Glutathione) [mitochondrion] + Proton [mitochondrion] + Nicotinamide Adenine Dinucleotide Phosphate - Reduced [mitochondrion] + 0.0530269 prot_Q3TWI5 [cytoplasm] => 2 Reduced Glutathione [mitochondrion] + Nicotinamide Adenine Dinucleotide Phosphate [mitochondrion]
   Genes: Gsr

16. Glutathione oxidoreductase, EC 1.8.1.7
   Glutathione Disulfide (Oxidized Glutathione) + Proton + Nicotinamide Adenine Dinucleotide Phosphate - Reduced + 0.0530269 prot_Q3TWI5 => 2 Reduced Glutathione + Nicotinamide Adenine Dinucleotide Phosphate  (cytoplasm)
   Genes: Gsr

17. 1 pyrroline 5 carboxylate dehydrogenase  mitochondrial, EC 1.2.1.88, 1.5.1.12
   1-Pyrroline-5-Carboxylate [mitochondrion] + 2 Water [mitochondrion] + Nicotinamide Adenine Dinucleotide [mitochondrion] + 0.153178 prot_Q6P9Q7 [cytoplasm] => L-Glutamate [mitochondrion] + Proton [mitochondrion] + Nicotinamide Adenine Dinucleotide - Reduced [mitochondrion]
   Genes: Aldh4a1

18. L-alanine transaminase, EC 2.6.1.2
   2-Oxoglutarate + L-Alanine + 0.89576 prot_Q8QZR5 => L-Glutamate + Pyruvate  (cytoplasm)
   Genes: Gpt

19. L-alanine transaminase (reversible), EC 2.6.1.2
   L-Glutamate + 0.112629 prot_Q8QZR5 + Pyruvate => 2-Oxoglutarate + L-Alanine  (cytoplasm)
   Genes: Gpt

20. L-alanine transaminase, EC 2.6.1.2
   2-Oxoglutarate + L-Alanine + 0.941261 prot_Q8BGT5 => L-Glutamate + Pyruvate  (cytoplasm)
   Genes: Gpt2

21. L-alanine transaminase (reversible), EC 2.6.1.2
   L-Glutamate + 0.11835 prot_Q8BGT5 + Pyruvate => 2-Oxoglutarate + L-Alanine  (cytoplasm)
   Genes: Gpt2

22. Glutamine synthetase, EC 6.3.1.2
   Adenosine Triphosphate + L-Glutamate + Ammonium + 0.278571 prot_P15105 => Adenosine Diphosphate + L-Glutamine + Proton + Orthophosphate  (cytoplasm)
   Genes: Glul

23. Glutaminase, EC 1.4.1.13, 1.4.7.1, 3.5.1.2, 3.5.1.38, 4.3.3.6, 6.3.4.2, 6.3.5.2, 6.3.5.4, 6.3.5.5
   L-Glutamine + Water + 0.0359783 prot_D6RI88 => L-Glutamate + Ammonium  (cytoplasm)
   Genes: Gls2

24. Glutamine synthetase, EC 6.3.1.2
   Adenosine Triphosphate + L-Glutamate + Ammonium + 7.35864 prot_Q8CIX8 => Adenosine Diphosphate + L-Glutamine + Proton + Orthophosphate  (cytoplasm)
   Genes: Lgsn

25. Glutamate Decarboxylase, EC 4.1.1.15
   L-Glutamate + Proton + 16.4283 prot_D3Z1L8 => 4-Aminobutanoate + Carbon Dioxide  (cytoplasm)
   Genes: Gad1

26. Glutamate Decarboxylase, EC 4.1.1.15
   L-Glutamate + Proton + 0.611467 prot_P48320 => 4-Aminobutanoate + Carbon Dioxide  (cytoplasm)
   Genes: Gad2

Genes: Abat, Gpt, Gpt2, Fh1, Cps1, Glud1, Glul, Lgsn, Gad1, Gad2, Gls2, Gls, Gsr, Aldh4a1, Aldh5a1

Subsystem: Glutamate metabolism